Thiamine metabolism in an organism or community that the file does not name
Subsystem of 1496.3076.PATRIC.KEGGprot.bhi (csbl/cdifficile_diet_interactions), a genome-scale metabolic model of an organism or community that the file does not name. It holds 9 reactions and 16 genes.
The model file names no subsystems; reactions are grouped by the subsystem or pathway that their identifiers have in BiGG, VMH, KEGG or MetaCyc, so a group may be only a fragment of its pathway.
Gene identifiers with a prefix, such as bmet:BMMGA3_07545, appear to be sequence matches in KEGG and can belong to other species.

1. Hydroxyethylthiazole Kinase (rxn31983_c), EC 2.7.1.50
   4-Methyl-5--2-hydroxyethyl-thiazole + ATP <=> ADP + H+ + 4-Methyl-5--2-phosphoethyl-thiazole  (cytosol)
   Genes: bmet:BMMGA3_07545 or beo:BEH_07000 or cdf:CD630_16000

2. Tmp-Ppase (rxn29006_c), EC 2.5.1.3
   4-Methyl-5--2-phosphoethyl-thiazole + 4-Amino-2-methyl-5-diphosphomethylpyrimidine + H+ <=> Thiamine phosphate + PPi  (cytosol)
   Genes: pbj:VN24_01925 or cdf:CD630_16010 or cdf:CD630_17060

3. Rxnqt-4191.D (rxn33098_c), EC 3.1.3.-, 3.1.3.100, 3.1.3.2
   H2O + Thiamine phosphate => Thiamin + Phosphate + H+  (cytosol)
   Genes: pdc:CDIF630_03668 or psuu:Psuf_007680 or llm:llmg_1854 or cdf:CD630_25760 or ddh:Desde_2778

4. Thiamine Pyrophosphokinase (rxn32226_c), EC 2.7.6.2
   ATP + Thiamin <=> AMP + TPP + H+  (cytosol)
   Genes: cdf:CD630_25740 or jpo:G7058_02120

5. Thiamin Diphosphate Phosphohydrolase (rxn31790_c), EC 3.6.1.15
   TPP + H2O <=> Phosphate + H+ + Thiamine phosphate  (cytosol)
   Genes: pdc:CDIF630_03668 or psuu:Psuf_007680 or cdf:CD630_25760 or ddh:Desde_2778

6. Hydroxymethylpyrimidine Kinase (Phosphorylating) (rxn28046_c), EC 2.7.1.49
   Toxopyrimidine + ATP <=> ADP + H+ + 4-Amino-5-phosphomethyl-2-methylpyrimidine  (cytosol)
   Genes: cdf:CD630_15990

7. Hydroxymethylpyrimidine Phosphokinase (rxn28109_c), EC 2.7.4.7
   4-Amino-5-phosphomethyl-2-methylpyrimidine + ATP <=> ADP + 4-Amino-2-methyl-5-diphosphomethylpyrimidine  (cytosol)
   Genes: cdf:CD630_15990

8. 1-Deoxy-D-Xylulose-5-Phosphate Synthase (rxn27845_c), EC 2.2.1.7
   Pyruvate + H+ + Glyceraldehyde3-phosphate => CO2 + 1-deoxy-D-xylulose5-phosphate  (cytosol)
   Genes: cdc:CD196_1067

9. 2-(2-carboxy-4-methylthiazol-5-yl)ethyl phosphate isomerase (rxn16823_c), EC 5.3.99.10
   (2R,5Z)-4-methyl-5-[2-(phosphonatooxy)ethylidene]-2,5-dihydro-1,3-thiazole-2-carboxylate => 2-(2-Carboxy-4-methylthiazol-5-yl)ethyl phosphate  (cytosol)
   Genes: bthi:BTK_04255

Genes: pbj:VN24_01925, cdf:CD630_16010, cdf:CD630_17060, bmet:BMMGA3_07545, beo:BEH_07000, cdf:CD630_16000, cdf:CD630_15990, pdc:CDIF630_03668, psuu:Psuf_007680, llm:llmg_1854, cdf:CD630_25760, ddh:Desde_2778, cdf:CD630_25740, jpo:G7058_02120, cdc:CD196_1067, bthi:BTK_04255